AGORA2 Staphylococcus aureus M0770: Beta-alanine metabolism
Organism: Staphylococcus aureus M0770
4 reactions and 3 genes.

reaction | equation | compartment | EC | gene rule | PMID
ABUTD: Aminobutyraldehyde Dehydrogenase | 4-Aminobutanal + H2O + NAD+ -> 4-Aminobutanoate + 2 H+ + NADH | cytosol | 1.2.1.-, 1.2.1.19, 1.2.1.3 | U3E_RS05585 or U3E_RS06470 | -
ABUTR: 4-Aminobutyraldehyde:nad[c]+ oxidoreductase | 4-Aminobutanal + H2O + NADP+ <-> 4-Aminobutanoate + 2 H+ + NADPH | cytosol | 1.2.1.3 | U3E_RS05585 or U3E_RS06470 | -
ASP1DC: Aspartate 1-Decarboxylase | L-aspartate + H+ -> beta-alanine + CO2 | cytosol | 4.1.1.11, 4.1.1.15 | 1158696.3.903.peg | -
BAMPPALDOX: Beta-Aminopropion Aldehyde:NAD+ Oxidoreductase | beta-Aminopropion aldehyde + H2O + NAD+ -> beta-alanine + 2 H+ + NADH | cytosol | - | U3E_RS05585 or U3E_RS06470 | -

Genes: U3E_RS05585, U3E_RS06470, 1158696.3.903.peg